A KEGG organism pathway
Organism: Klebsiella pneumoniae 30660/NJST258_1 (Prokaryotes > Bacteria > Enterobacteria > Klebsiella)
Projected from a reference pathway through KEGG orthologs, so not all of it need apply to this organism.

Genes:
* KPNJ1_05309: Undecaprenyl-phosphate alpha-N-acetylglucosaminephosphotransferase [K02851; EC 2.7.8.33, 2.7.8.35]

The pathway described above: O-Antigen repeat unit biosynthesis - Klebsiella pneumoniae 30660/NJST258_1
KEGG pathway kpa00542
Class: Metabolism > Glycan biosynthesis and metabolism

O-antigen is a repetitive glycan polymer synthesized as the most variable part in the lipopolysaccharide (LPS) biosynthesis (map00541). Structural diversity of O-antigen repeat units results from genetic diversity as summarized here for completely sequenced Escherichia coli genomes, many of which are for pathogenic strains.
